Gut microbiome atlas model msp_1007: Sulfur metabolism
Organism: [Coprobacillus] sp. CAG:698 (metagenomic species pangenome msp_1007)
4 reactions.
The model file names no subsystems; reactions are grouped by the subsystem or pathway that their identifiers have in BiGG, VMH, KEGG or MetaCyc, so a group may be only a fragment of its pathway.

1. 3'-Phospho-5'-adenylyl sulfate 3'(2')-phosphohydrolase (rxn00360), EC 3.1.3.7
   H2O + 3-phosphoadenylylsulfate → Phosphate + H+ + APS  (cytosol)

2. Sulfur:oxygen oxidoreductase (rxn00565), EC 1.13.11.18
   H2O + O2 + S → H+ + Sulfite  (cytosol)

3. Sulfite:oxygen oxidoreductase (rxn00383), EC 1.8.3.1
   H2O + O2 + Sulfite → H2O2 + Sulfate + H+  (cytosol)

4. adenosine 3',5'-bisphosphate,sulfite:oxidized-thioredoxin oxidoreductase (rxn05239), EC 1.8.4.8
   3-phosphoadenylylsulfate + trdrd → Adenosine 3-5-bisphosphate + Sulfite + trdox  (cytosol)